AGORA2 Escherichia coli 2726800: Purine synthesis
Organism: Escherichia coli 2726800
13 reactions and 14 genes.

reaction | equation | compartment | EC | gene rule | PMID
adenylsuccinate lyase | N6-(1,2-Dicarboxyethyl)-AMP <=> AMP + Fumarate | cytosol | 4.3.2.2 | (EC2726800_RS07765 or WP_000423729.1) or (WP_000423729.1 or EC2726800_RS07765) | -
adenylosuccinate lyase | (S)-2-[5-Amino-1-(5-phospho-D-ribosyl)imidazole-4-carboxamido]succinate <=> 5-Amino-1-(5-Phospho-D-ribosyl)imidazole-4-carboxamide + Fumarate | cytosol | 4.3.2.2 | (WP_000423729.1 or EC2726800_RS07765) or (EC2726800_RS07765 or WP_000423729.1) | -
Phosphoribosylaminoimidazolecarboxamide Formyltransferase | 10-Formyltetrahydrofolate + 5-Amino-1-(5-Phospho-D-ribosyl)imidazole-4-carboxamide <=> 5-Formamido-1-(5-phospho-D-ribosyl)imidazole-4-carboxamide + 5,6,7,8-Tetrahydrofolate | cytosol | 2.1.2.3 | 1116122.3.4886_12.peg | -
IMP Cyclohydrolase | H2O + IMP <=> 5-Formamido-1-(5-phospho-D-ribosyl)imidazole-4-carboxamide | cytosol | 2.1.2.3, 3.5.4.10 | 1116122.3.4886_12.peg | -
Glutamine Phosphoribosyldiphosphate Amidotransferase | L-glutamine + H2O + 5-Phospho-alpha-D-ribose 1-diphosphate => L-glutamate + Diphosphate + 5-Phospho-beta-D-ribosylamine | cytosol | 2.4.2.14 | 1116122.3.2918.peg | -
phosphoribosylglycinamide synthetase | ATP + Glycine + 5-Phospho-beta-D-ribosylamine => ADP + N1-(5-Phospho-D-ribosyl)glycinamide + H+ + phosphate | cytosol | 6.3.4.13 | 1116122.3.4885.peg | -
phosphoribosylglycinamide formyltransferase, irreversible | 10-Formyltetrahydrofolate + N1-(5-Phospho-D-ribosyl)glycinamide => N2-Formyl-N1-(5-phospho-D-ribosyl)glycinamide + H+ + 5,6,7,8-Tetrahydrofolate | cytosol | 2.1.2.2 | 1116122.3.2443_4.peg or 1116122.3.3152_3.peg | -
Phosphoribosylformylglycinamidine Synthase | ATP + N2-Formyl-N1-(5-phospho-D-ribosyl)glycinamide + L-glutamine + H2O => ADP + 2-(Formamido)-N1-(5-phospho-D-ribosyl)acetamidine + L-glutamate + H+ + phosphate | cytosol | 6.3.5.3 | 1116122.3.3213_5_6.peg or 1116122.3.3213_5_6.peg | -
phosphoribosylaminoimidazole synthase | ATP + 2-(Formamido)-N1-(5-phospho-D-ribosyl)acetamidine => ADP + 5-amino-1-(5-phospho-D-ribosyl)imidazole + 2 H+ + phosphate | cytosol | 6.3.3.1 | 1116122.3.3151_8.peg | -
Phosphoribosylaminoimidazole carboxylase | 5-amino-1-(5-phospho-D-ribosyl)imidazole + ATP + Bicarbonate => 5-amino-1-(5-phospho-D-ribosyl)imidazole-4-carboxylate + ADP + H+ + phosphate | cytosol | 4.1.1.21 | 1116122.3.733_9.peg | -
phosphoribosylaminoimidazolesuccinocarboxamide synthase | 5-amino-1-(5-phospho-D-ribosyl)imidazole-4-carboxylate + L-aspartate + ATP => (S)-2-[5-Amino-1-(5-phospho-D-ribosyl)imidazole-4-carboxamido]succinate + ADP + H+ + phosphate | cytosol | 6.3.2.6 | 1116122.3.3125_10.peg | -
GAR transformylase-T | ATP + Formate + N1-(5-Phospho-D-ribosyl)glycinamide => ADP + N2-Formyl-N1-(5-phospho-D-ribosyl)glycinamide + H+ + phosphate | cytosol | 2.1.2.- | EC2726800_RS12200 or WP_000173491.1 | -
Insosine Kinase | ATP + Inosine => ADP + H+ + IMP | cytosol | 2.7.1.73 | EC2726800_RS03400 | -

Genes: EC2726800_RS07765, WP_000423729.1, 1116122.3.4886_12.peg, 1116122.3.733_9.peg, 1116122.3.2443_4.peg, 1116122.3.3152_3.peg, EC2726800_RS12200, WP_000173491.1, 1116122.3.2918.peg, EC2726800_RS03400, 1116122.3.4885.peg, 1116122.3.3151_8.peg, 1116122.3.3125_10.peg, 1116122.3.3213_5_6.peg